Cardiolipin Biosynthesis CL(18:2(9Z,12Z)/18:4(6Z,9Z,12Z,15Z)/18:0/16:1(9Z)) (SMP0217814)

Organism: Homo sapiens
Category: Metabolite Pathway / Metabolic

Description:
Cardiolipin (CL) is an important component of the inner mitochondrial membrane where it constitutes about 20% of the total lipid composition. It is essential for the optimal function of numerous enzymes that are involved in mitochondrial energy metabolism (Wikipedia). Cardiolipin biosynthesis occurs mainly in the mitochondria, but there also exists an alternative synthesis route for CDP-diacylglycerol that takes place in the endoplasmic reticulum. This second route may supplement this pathway. All membrane-localized enzymes are coloured dark green in the image. First, dihydroxyacetone phosphate (or glycerone phosphate) from glycolysis is used by the cytosolic enzyme glycerol-3-phosphate dehydrogenase [NAD(+)] to synthesize sn-glycerol 3-phosphate. Second, the mitochondrial outer membrane enzyme glycerol-3-phosphate acyltransferase esterifies an acyl-group to the sn-1 position of sn-glycerol 3-phosphate to form 1-acyl-sn-glycerol 3-phosphate (lysophosphatidic acid or LPA). Third, the enzyme 1-acyl-sn-glycerol-3-phosphate acyltransferase converts LPA into phosphatidic acid (PA or 1,2-diacyl-sn-glycerol 3-phosphate) by esterifying an acyl-group to the sn-2 position of the glycerol backbone. PA is then transferred to the inner mitochondrial membrane to continue cardiolipin synthesis. Fourth, magnesium-dependent phosphatidate cytidylyltransferase catalyzes the conversion of PA into CDP-diacylglycerol. Fifth, CDP-diacylglycerol--glycerol-3-phosphate 3-phosphatidyltransferase synthesizes phosphatidylglycerophosphate (PGP). Sixth, phosphatidylglycerophosphatase and protein-tyrosine phosphatase dephosphorylates PGP to form phosphatidylglycerol (PG). Last, cardiolipin synthase catalyzes the synthesis of cardiolipin by transferring a phosphatidyl group from a second CDP-diacylglycerol to PG. It requires a divalent metal cation cofactor.

References:
PMID 16678169, PMID 21173190, PMID 22409430, PMID 16460752, PMID 24549054, PMID 7772607, PMID 14702039, PMID 17974005